L-leucine degradation IV (Stickland reaction) in an organism or community that the file does not name
Subsystem of L_lactis_310 (DriesClose/Validation-PaRMMoSaHN), a genome-scale metabolic model of an organism or community that the file does not name. It holds 3 reactions and 1 gene.

1. L-Leucine:2-oxoglutarate aminotransferase (rxn00806_c0), EC 2.6.1.42
   2-Oxoglutarate + L-Leucine <-> L-Glutamate + 4MOP  (cytosol)
   Genes: MAHDIM_07335

2. L-Valine:2-oxoglutarate aminotransferase (rxn00903_c0), EC 2.6.1.42
   2-Oxoglutarate + L-Valine <-> L-Glutamate + 3-Methyl-2-oxobutanoate  (cytosol)
   Genes: MAHDIM_07335

3. L-Isoleucine:2-oxoglutarate aminotransferase (rxn01575_c0), EC 2.6.1.42
   2-Oxoglutarate + L-Isoleucine <-> L-Glutamate + 3MOP  (cytosol)
   Genes: MAHDIM_07335